One subsystem of reduced_model_S16 (LewisLabUCSD/iCHO3K), a genome-scale metabolic model of an organism or community that the file does not name: 4 reactions and 43 genes.

1. cytochrome c oxidase, mitochondrial Complex IV
   7.92 H+ [mitochondrion] + o2 [mitochondrion] + 4 ferrocytochrome c [mitochondrion] → 1.96 h2o [mitochondrion] + 4 ferricytochrome c [mitochondrion] + 4 H+ [mitochondrial intermembrane space] + 0.02 superoxide anion [mitochondrion]
   Genes: COX1 and COX2 and COX3 and LOC100770670 and LOC100757022 and LOC100765757 and LOC100768321 and LOC100764001 and LOC100757101 and (LOC100766809 or LOC100768457) and LOC113837268 and LOC103161269 and (LOC100756540 or LOC100767351) and (LOC100764866 or LOC100772782) and LOC103158861 and (LOC100756118 or LOC100759281) and LOC100755207 and LOC100767292 and LOC100764018 and LOC100762701 and LOC100761465 and LOC100759549 and LOC100766959 and LOC100761903 and LOC100756398 and LOC100763079 and LOC100772471 and LOC100751499 and LOC100758725 and LOC100758878 and LOC100768660 and LOC100769017

2. Complex II reaction for respiratory chain
   ubiquinone-10 + FADH2 → ubiquinol-10 + FAD  (mitochondrion)
   Genes: Etfdh or (Etfb and Etfa)

3. inorganic diphosphatase, EC 3.6.1.1
   diphosphate + h2o → H+ + 2 phosphate  (cytosol)
   Genes: Ppa1 or Lhpp or Prune1

4. inorganic diphosphatase, EC 3.6.1.1
   h2o + diphosphate → H+ + 2 phosphate  (mitochondrion)
   Genes: LOC100756805

Subsystem: OXIDATIVE PHOSPHORYLATION